AGORA 1.03 Clostridium bolteae ATCC BAA-613: Transport, extracellular (part 2 of 2)
Organism: Clostridium bolteae ATCC BAA-613
167 reactions and 340 genes.

- ATP [cytosol] + Glycyl-L-methionine [extracellular space] + H2O [cytosol] → ADP [cytosol] + Glycyl-L-methionine [cytosol] + H+ [cytosol] + phosphate [cytosol]. Glycyl-L-methionine transport via ABC system, encoded by (411902.9.peg.1152 and 411902.9.peg.1153 and 411902.9.peg.1154) or (411902.9.peg.1166 and 411902.9.peg.1167 and 411902.9.peg.1168) or (411902.9.peg.1200 and 411902.9.peg.1201 and 411902.9.peg.786 and 411902.9.peg.787 and 411902.9.peg.788) or (411902.9.peg.21 and 411902.9.peg.5347 and 411902.9.peg.5367 and 411902.9.peg.5368 and 411902.9.peg.5369 and 411902.9.peg.5370 and 411902.9.peg.596 and 411902.9.peg.597 and 411902.9.peg.600 and 411902.9.peg.874 and 411902.9.peg.875) or (411902.9.peg.4156 and 411902.9.peg.4157 and 411902.9.peg.4158 and 411902.9.peg.5076) or (411902.9.peg.4178 and 411902.9.peg.4179 and 411902.9.peg.4180) or (411902.9.peg.5601 and 411902.9.peg.5602) or (411902.9.peg.5774 and 411902.9.peg.5777 and 411902.9.peg.5778 and 411902.9.peg.59 and 411902.9.peg.63 and 411902.9.peg.64 and 411902.9.peg.888 and 411902.9.peg.889 and 411902.9.peg.893) or 411902.9.peg.598 or (411902.9.peg.855 and 411902.9.peg.856 and 411902.9.peg.857).
- ATP [cytosol] + Glycylphenylalanine [extracellular space] + H2O [cytosol] → ADP [cytosol] + Glycylphenylalanine [cytosol] + H+ [cytosol] + phosphate [cytosol]. Glycyl-L-phenylalanine transport via ABC system, encoded by (411902.9.peg.1152 and 411902.9.peg.1153 and 411902.9.peg.1154) or (411902.9.peg.1166 and 411902.9.peg.1167 and 411902.9.peg.1168) or (411902.9.peg.1200 and 411902.9.peg.1201 and 411902.9.peg.786 and 411902.9.peg.787 and 411902.9.peg.788) or (411902.9.peg.21 and 411902.9.peg.5347 and 411902.9.peg.5367 and 411902.9.peg.5368 and 411902.9.peg.5369 and 411902.9.peg.5370 and 411902.9.peg.596 and 411902.9.peg.597 and 411902.9.peg.600 and 411902.9.peg.874 and 411902.9.peg.875) or (411902.9.peg.4156 and 411902.9.peg.4157 and 411902.9.peg.4158 and 411902.9.peg.5076) or (411902.9.peg.4178 and 411902.9.peg.4179 and 411902.9.peg.4180) or (411902.9.peg.5601 and 411902.9.peg.5602) or (411902.9.peg.5774 and 411902.9.peg.5777 and 411902.9.peg.5778 and 411902.9.peg.59 and 411902.9.peg.63 and 411902.9.peg.64 and 411902.9.peg.888 and 411902.9.peg.889 and 411902.9.peg.893) or 411902.9.peg.598 or (411902.9.peg.855 and 411902.9.peg.856 and 411902.9.peg.857).
- ATP [cytosol] + Glycylproline [extracellular space] + H2O [cytosol] → ADP [cytosol] + Glycylproline [cytosol] + H+ [cytosol] + phosphate [cytosol]. Glycyl-L-proline transport via ABC system, encoded by (411902.9.peg.1152 and 411902.9.peg.1153 and 411902.9.peg.1154) or (411902.9.peg.1166 and 411902.9.peg.1167 and 411902.9.peg.1168) or (411902.9.peg.1200 and 411902.9.peg.1201 and 411902.9.peg.786 and 411902.9.peg.787 and 411902.9.peg.788) or (411902.9.peg.21 and 411902.9.peg.5347 and 411902.9.peg.5367 and 411902.9.peg.5368 and 411902.9.peg.5369 and 411902.9.peg.5370 and 411902.9.peg.596 and 411902.9.peg.597 and 411902.9.peg.600 and 411902.9.peg.874 and 411902.9.peg.875) or (411902.9.peg.4156 and 411902.9.peg.4157 and 411902.9.peg.4158 and 411902.9.peg.5076) or (411902.9.peg.4178 and 411902.9.peg.4179 and 411902.9.peg.4180) or (411902.9.peg.5601 and 411902.9.peg.5602) or (411902.9.peg.5774 and 411902.9.peg.5777 and 411902.9.peg.5778 and 411902.9.peg.59 and 411902.9.peg.63 and 411902.9.peg.64 and 411902.9.peg.888 and 411902.9.peg.889 and 411902.9.peg.893) or 411902.9.peg.598 or (411902.9.peg.855 and 411902.9.peg.856 and 411902.9.peg.857).
- ATP [cytosol] + Glycyl-L-tyrosine [extracellular space] + H2O [cytosol] → ADP [cytosol] + Glycyl-L-tyrosine [cytosol] + H+ [cytosol] + phosphate [cytosol]. Glycyl-L-tyrosine transport via ABC system, encoded by (411902.9.peg.1152 and 411902.9.peg.1153 and 411902.9.peg.1154) or (411902.9.peg.1166 and 411902.9.peg.1167 and 411902.9.peg.1168) or (411902.9.peg.1200 and 411902.9.peg.1201 and 411902.9.peg.786 and 411902.9.peg.787 and 411902.9.peg.788) or (411902.9.peg.21 and 411902.9.peg.5347 and 411902.9.peg.5367 and 411902.9.peg.5368 and 411902.9.peg.5369 and 411902.9.peg.5370 and 411902.9.peg.596 and 411902.9.peg.597 and 411902.9.peg.600 and 411902.9.peg.874 and 411902.9.peg.875) or (411902.9.peg.4156 and 411902.9.peg.4157 and 411902.9.peg.4158 and 411902.9.peg.5076) or (411902.9.peg.4178 and 411902.9.peg.4179 and 411902.9.peg.4180) or (411902.9.peg.5601 and 411902.9.peg.5602) or (411902.9.peg.5774 and 411902.9.peg.5777 and 411902.9.peg.5778 and 411902.9.peg.59 and 411902.9.peg.63 and 411902.9.peg.64 and 411902.9.peg.888 and 411902.9.peg.889 and 411902.9.peg.893) or 411902.9.peg.598 or (411902.9.peg.855 and 411902.9.peg.856 and 411902.9.peg.857).
- Glycine [extracellular space] + H+ [extracellular space] → Glycine [cytosol] + H+ [cytosol]. glycine transport in via proton symport, no gene assigned.
- Glycine [extracellular space] + Sodium [extracellular space] ⇌ Glycine [cytosol] + Sodium [cytosol]. glycine reversible transport via sodium symport, encoded by 411902.9.peg.5415 or 411902.9.peg.805.
- H2O [extracellular space] ⇌ H2O [cytosol]. H2O Transport via Diffusion, no gene assigned.
- Hydrogen [cytosol] ⇌ Hydrogen [extracellular space]. hydrogen transport, no gene assigned.
- ATP [cytosol] + H2O [cytosol] + hexanesulfonate [extracellular space] → ADP [cytosol] + H+ [cytosol] + hexanesulfonate [cytosol] + phosphate [cytosol]. hexanesulfonate transport via ABC system, encoded by 411902.9.peg.3644.
- ATP [cytosol] + H2O [cytosol] + Hg2+ [cytosol] → ADP [cytosol] + H+ [cytosol] + Hg2+ [extracellular space] + phosphate [cytosol]. Mercury (Hg+2) ABC transporter, encoded by 411902.9.peg.1444 or 411902.9.peg.4690 or 411902.9.peg.4893 or 411902.9.peg.502.
- H+ [extracellular space] + L-histidine [extracellular space] ⇌ H+ [cytosol] + L-histidine [cytosol]. L-histidine reversible transport via proton symport, no gene assigned.
- Hypoxanthine [extracellular space] → Hypoxanthine [cytosol]. Hypoxanthine transport irreversible, encoded by 411902.9.peg.1303 or 411902.9.peg.1390 or 411902.9.peg.2950 or 411902.9.peg.3183 or 411902.9.peg.5816.
- ATP [cytosol] + H2O [cytosol] + L-isoleucine [extracellular space] → ADP [cytosol] + H+ [cytosol] + L-isoleucine [cytosol] + phosphate [cytosol]. L-isoleucine transport via ABC system, encoded by (411902.9.peg.2362 and 411902.9.peg.2363 and 411902.9.peg.2365) or (411902.9.peg.2531 and 411902.9.peg.2532 and 411902.9.peg.2533 and 411902.9.peg.2534 and 411902.9.peg.2535) or (411902.9.peg.3501 and 411902.9.peg.3502 and 411902.9.peg.3503 and 411902.9.peg.3504 and 411902.9.peg.3505) or (411902.9.peg.4534 and 411902.9.peg.4535 and 411902.9.peg.4536 and 411902.9.peg.4538) or (411902.9.peg.5499 and 411902.9.peg.5500 and 411902.9.peg.5501 and 411902.9.peg.5502 and 411902.9.peg.5503) or (411902.9.peg.5551 and 411902.9.peg.5552 and 411902.9.peg.5553 and 411902.9.peg.5554).
- H+ [extracellular space] + L-isoleucine [extracellular space] ⇌ H+ [cytosol] + L-isoleucine [cytosol]. L-isoleucine reversible transport via proton symport, encoded by (411902.9.peg.5688 and 411902.9.peg.5689) or 411902.9.peg.5789.
- H+ [extracellular space] + indole-3-acetate [extracellular space] ⇌ H+ [cytosol] + indole-3-acetate [cytosol]. Indole-3-acetate transport in via proton symport reversible, no gene assigned.
- H+ [extracellular space] + Inosine [extracellular space] ⇌ H+ [cytosol] + Inosine [cytosol]. Inosine Transport in via Proton Symport, Reversible, encoded by 411902.9.peg.3010.
- ATP [cytosol] + H2O [cytosol] + Isethionic acid [extracellular space] → ADP [cytosol] + H+ [cytosol] + Isethionic acid [cytosol] + phosphate [cytosol]. isethionate transport via ABC system, encoded by 411902.9.peg.3644.
- ATP [cytosol] + H2O [cytosol] + Lactose [extracellular space] → ADP [cytosol] + H+ [cytosol] + Lactose [cytosol] + phosphate [cytosol]. lactose transport via ABC system (import), encoded by 411902.9.peg.3911 and 411902.9.peg.3912.
- L-cysteate(1-) [extracellular space] + ATP [cytosol] + H2O [cytosol] → L-cysteate(1-) [cytosol] + ADP [cytosol] + H+ [cytosol] + phosphate [cytosol]. L-cysteate transport via ABC system, encoded by 411902.9.peg.3644.
- ATP [cytosol] + H2O [cytosol] + L-leucine [extracellular space] → ADP [cytosol] + H+ [cytosol] + L-leucine [cytosol] + phosphate [cytosol]. L-leucine transport via ABC system, encoded by (411902.9.peg.2362 and 411902.9.peg.2363 and 411902.9.peg.2365) or (411902.9.peg.2531 and 411902.9.peg.2532 and 411902.9.peg.2533 and 411902.9.peg.2534 and 411902.9.peg.2535) or (411902.9.peg.3501 and 411902.9.peg.3502 and 411902.9.peg.3503 and 411902.9.peg.3504 and 411902.9.peg.3505) or (411902.9.peg.4534 and 411902.9.peg.4535 and 411902.9.peg.4536 and 411902.9.peg.4538) or (411902.9.peg.5499 and 411902.9.peg.5500 and 411902.9.peg.5501 and 411902.9.peg.5502 and 411902.9.peg.5503) or (411902.9.peg.5551 and 411902.9.peg.5552 and 411902.9.peg.5553 and 411902.9.peg.5554).
- H+ [extracellular space] + L-leucine [extracellular space] ⇌ H+ [cytosol] + L-leucine [cytosol]. L-leucine reversible transport via proton symport, encoded by (411902.9.peg.5688 and 411902.9.peg.5689) or 411902.9.peg.5789.
- H+ [extracellular space] + L-lysinium(1+) [extracellular space] ⇌ H+ [cytosol] + L-lysinium(1+) [cytosol]. L-lysine reversible transport via proton symport, no gene assigned.
- H+ [extracellular space] + (S)-lactate [extracellular space] ⇌ H+ [cytosol] + (S)-lactate [cytosol]. L-Lactate Reversible Transport via Proton Symport, encoded by 411902.9.peg.3995.
- ATP [cytosol] + H2O [cytosol] + Maltohexaose [extracellular space] → ADP [cytosol] + H+ [cytosol] + Maltohexaose [cytosol] + phosphate [cytosol]. maltohexaose transport via ABC system, encoded by 411902.9.peg.149 or 411902.9.peg.182 or 411902.9.peg.2472 or 411902.9.peg.3461 or 411902.9.peg.4198 or 411902.9.peg.5862 or 411902.9.peg.5887.
- ATP [cytosol] + H2O [cytosol] + maltotriose [extracellular space] → ADP [cytosol] + H+ [cytosol] + maltotriose [cytosol] + phosphate [cytosol]. Maltotriose transport via ABC system (EC 3.6.3), encoded by (411902.9.peg.149 and 411902.9.peg.182 and 411902.9.peg.3461) or (411902.9.peg.149 and 411902.9.peg.182 and 411902.9.peg.4198) or (411902.9.peg.149 and 411902.9.peg.182 and 411902.9.peg.5862) or (411902.9.peg.182 and 411902.9.peg.2472 and 411902.9.peg.3461) or (411902.9.peg.182 and 411902.9.peg.2472 and 411902.9.peg.4198) or (411902.9.peg.182 and 411902.9.peg.2472 and 411902.9.peg.5862) or (411902.9.peg.182 and 411902.9.peg.3461 and 411902.9.peg.5887) or (411902.9.peg.182 and 411902.9.peg.4198 and 411902.9.peg.5887) or (411902.9.peg.182 and 411902.9.peg.5862 and 411902.9.peg.5887).
- ATP [cytosol] + H2O [cytosol] + Maltose [extracellular space] → ADP [cytosol] + H+ [cytosol] + Maltose [cytosol] + phosphate [cytosol]. maltose transport via ABC system (EC 3.6.3.19), encoded by (411902.9.peg.149 and 411902.9.peg.3461) or (411902.9.peg.149 and 411902.9.peg.4198) or (411902.9.peg.149 and 411902.9.peg.5862) or 411902.9.peg.182 or (411902.9.peg.2044 and 411902.9.peg.2072 and 411902.9.peg.2095 and 411902.9.peg.5856 and 411902.9.peg.5857 and 411902.9.peg.934) or (411902.9.peg.2044 and 411902.9.peg.2095 and 411902.9.peg.5856 and 411902.9.peg.5857) or (411902.9.peg.2072 and 411902.9.peg.934) or (411902.9.peg.2472 and 411902.9.peg.3461) or (411902.9.peg.2472 and 411902.9.peg.4198) or (411902.9.peg.2472 and 411902.9.peg.5862) or (411902.9.peg.3461 and 411902.9.peg.5887) or (411902.9.peg.3911 and 411902.9.peg.3912) or (411902.9.peg.4198 and 411902.9.peg.5887) or (411902.9.peg.5862 and 411902.9.peg.5887) or 411902.9.peg.849.
- Maltose [extracellular space] + Phosphoenolpyruvate [cytosol] → Maltose 6-phosphate [cytosol] + pyruvate [cytosol]. maltose transport via PEP:Pyr PTS, encoded by (411902.9.peg.2519 and 411902.9.peg.2520 and 411902.9.peg.3980) or (411902.9.peg.2519 and 411902.9.peg.2520 and 411902.9.peg.3980).
- ATP [cytosol] + H2O [cytosol] + mannotriose (beta-1,4) [extracellular space] → ADP [cytosol] + H+ [cytosol] + mannotriose (beta-1,4) [cytosol] + phosphate [cytosol]. mannotriose transport via ABC transporter, no gene assigned.
- ATP [cytosol] + H2O [cytosol] + D-Mannose [extracellular space] → ADP [cytosol] + H+ [cytosol] + D-Mannose [cytosol] + phosphate [cytosol]. mannose transport via ABC transporter, no gene assigned.
- D-Mannose [extracellular space] + Phosphoenolpyruvate [cytosol] → D-Mannose 6-phosphate [cytosol] + pyruvate [cytosol]. D-mannose transport via PEP:Pyr PTS, encoded by 411902.9.peg.3980 and 411902.9.peg.4860 and 411902.9.peg.4861 and 411902.9.peg.4862 and 411902.9.peg.4863 and 411902.9.peg.5383.
- ATP [cytosol] + H2O [cytosol] + L-methionyl-L-alanine [extracellular space] → ADP [cytosol] + H+ [cytosol] + L-methionyl-L-alanine [cytosol] + phosphate [cytosol]. L-methionyl-L-alanine transport via ABC system, encoded by (411902.9.peg.1152 and 411902.9.peg.1153 and 411902.9.peg.1154) or (411902.9.peg.1166 and 411902.9.peg.1167 and 411902.9.peg.1168) or (411902.9.peg.1200 and 411902.9.peg.1201 and 411902.9.peg.786 and 411902.9.peg.787 and 411902.9.peg.788) or (411902.9.peg.21 and 411902.9.peg.5347 and 411902.9.peg.5367 and 411902.9.peg.5368 and 411902.9.peg.5369 and 411902.9.peg.5370 and 411902.9.peg.596 and 411902.9.peg.597 and 411902.9.peg.600 and 411902.9.peg.874 and 411902.9.peg.875) or (411902.9.peg.4156 and 411902.9.peg.4157 and 411902.9.peg.4158 and 411902.9.peg.5076) or (411902.9.peg.4178 and 411902.9.peg.4179 and 411902.9.peg.4180) or (411902.9.peg.5601 and 411902.9.peg.5602) or (411902.9.peg.5774 and 411902.9.peg.5777 and 411902.9.peg.5778 and 411902.9.peg.59 and 411902.9.peg.63 and 411902.9.peg.64 and 411902.9.peg.888 and 411902.9.peg.889 and 411902.9.peg.893) or 411902.9.peg.598 or (411902.9.peg.855 and 411902.9.peg.856 and 411902.9.peg.857).
- ATP [cytosol] + H2O [cytosol] + D-Methionine [extracellular space] → ADP [cytosol] + H+ [cytosol] + D-Methionine [cytosol] + phosphate [cytosol]. D-methionine transport via ABC system, encoded by 411902.9.peg.694 and 411902.9.peg.695.
- ATP [cytosol] + H2O [cytosol] + L-Methionine Sulfoxide [extracellular space] → ADP [cytosol] + H+ [cytosol] + L-Methionine Sulfoxide [cytosol] + phosphate [cytosol]. L-methionine S-oxide transport via ABC system, encoded by 411902.9.peg.694 and 411902.9.peg.695.
- L-Methionine Sulfoxide + Reduced thioredoxin ⇌ H2O + L-methionine + Oxidized thioredoxin in the cytosol. L-methionine-S-oxide reductase, reversible, encoded by 411902.9.peg.1630 or 411902.9.peg.3309.
- ATP [cytosol] + H2O [cytosol] + L-methionine-R-sulfoxide [extracellular space] → ADP [cytosol] + H+ [cytosol] + L-methionine-R-sulfoxide [cytosol] + phosphate [cytosol]. L-methionine R-oxide transport via ABC system, encoded by 411902.9.peg.694 and 411902.9.peg.695.
- ATP [cytosol] + H2O [cytosol] + L-methionine [extracellular space] → ADP [cytosol] + H+ [cytosol] + L-methionine [cytosol] + phosphate [cytosol]. L-methionine transport via ABC system, encoded by 411902.9.peg.694 and 411902.9.peg.695.
- ATP [cytosol] + H2O [cytosol] + Mn2+ [extracellular space] → ADP [cytosol] + H+ [cytosol] + Mn2+ [cytosol] + phosphate [cytosol]. manganese transport via ABC system (EC 3.6.3.35), no gene assigned.
- ATP [cytosol] + H2O [cytosol] + 3-(n-Morpholino)Propanesulfonic Acid [extracellular space] → ADP [cytosol] + H+ [cytosol] + 3-(n-Morpholino)Propanesulfonic Acid [cytosol] + phosphate [cytosol]. MOPS transport via ABC system, encoded by 411902.9.peg.3644.
- ATP [cytosol] + H2O [cytosol] + methanesulfonate [extracellular space] → ADP [cytosol] + H+ [cytosol] + methanesulfonate [cytosol] + phosphate [cytosol]. methanesulfonate transport via ABC system (periplasm), encoded by 411902.9.peg.3644.
- Nitrogen [extracellular space] ⇌ Nitrogen [cytosol]. Nitrogen transport, diffusion, no gene assigned.
- H+ [cytosol] + Nicotinate [cytosol] ⇌ H+ [extracellular space] + Nicotinate [extracellular space]. Nicotinic acid transport by proton symport reversible, no gene assigned.
- H+ [extracellular space] + Sodium [cytosol] ⇌ H+ [cytosol] + Sodium [extracellular space]. Sodium Proton Antiporter (H:Na Is 1:1), encoded by 411902.9.peg.5872.
- Ammonium [extracellular space] ⇌ Ammonium [cytosol]. Transport of Ammonium ion, encoded by 411902.9.peg.2577.
- NMN [extracellular space] → NMN [cytosol]. NMN permease, encoded by 411902.9.peg.2575 or 411902.9.peg.4347.
- ATP [cytosol] + H2O [cytosol] + Nitrate [extracellular space] → ADP [cytosol] + H+ [cytosol] + Nitrate [cytosol] + phosphate [cytosol]. nitrate transport via ABC system, encoded by 411902.9.peg.5348.
- Nitrite [cytosol] + Nitrate [extracellular space] → Nitrite [extracellular space] + Nitrate [cytosol]. nitrate transport in via nitrite antiport, no gene assigned.
- O2 [extracellular space] ⇌ O2 [cytosol]. O2 Transport (Diffusion), no gene assigned.
- ATP [cytosol] + H2O [cytosol] + Lead [cytosol] → ADP [cytosol] + H+ [cytosol] + Lead [extracellular space] + phosphate [cytosol]. Lead (Pb+2) ABC transporter, encoded by 411902.9.peg.1444 or 411902.9.peg.4690 or 411902.9.peg.4893 or 411902.9.peg.502.
- H+ [extracellular space] + L-phenylalanine [extracellular space] ⇌ H+ [cytosol] + L-phenylalanine [cytosol]. L-phenylalanine reversible transport via proton symport, no gene assigned.
- ATP [cytosol] + H2O [cytosol] + phosphate [extracellular space] → ADP [cytosol] + H+ [cytosol] + 2 phosphate [cytosol]. phosphate transport via ABC system (EC 3.6.3.27), encoded by (411902.9.peg.1119 and 411902.9.peg.1120 and 411902.9.peg.1121 and 411902.9.peg.1122) or (411902.9.peg.1473 and 411902.9.peg.1474 and 411902.9.peg.1475 and 411902.9.peg.1476).
- H+ [extracellular space] + phosphate [extracellular space] ⇌ H+ [cytosol] + phosphate [cytosol]. Transport of Orthophosphate, encoded by 411902.9.peg.575.
- 3 Sodium [extracellular space] + phosphate [extracellular space] → 3 Sodium [cytosol] + phosphate [cytosol]. PIt7ir, encoded by 411902.9.peg.2910 or 411902.9.peg.5223.
- Sodium [extracellular space] + (R)-Pantothenate [extracellular space] → Sodium [cytosol] + (R)-Pantothenate [cytosol]. Pantothenate sodium symporter, encoded by 411902.9.peg.612.
- H+ [cytosol] + Diphosphate [cytosol] → H+ [extracellular space] + Diphosphate [extracellular space]. Diphosphate export via proton symport, encoded by 411902.9.peg.575.
- Sodium [extracellular space] + L-proline [extracellular space] ⇌ Sodium [cytosol] + L-proline [cytosol]. proline transporter, encoded by 411902.9.peg.4138 or 411902.9.peg.672.
- ATP [cytosol] + H2O [cytosol] + Putrescine [extracellular space] → ADP [cytosol] + H+ [cytosol] + phosphate [cytosol] + Putrescine [cytosol]. Putrescine-ABC transport (EC 3.6.3.31), encoded by (411902.9.peg.1437 and 411902.9.peg.1438 and 411902.9.peg.1439 and 411902.9.peg.1440) or (411902.9.peg.1438 and 411902.9.peg.1439 and 411902.9.peg.1440 and 411902.9.peg.5518).
- Pyridoxine [extracellular space] ⇌ Pyridoxine [cytosol]. Transport of Pyridoxine via Diffusion, no gene assigned.
- Pyridoxal [extracellular space] ⇌ Pyridoxal [cytosol]. Transport of Pyridoxal, no gene assigned.
- ATP [cytosol] + H2O [cytosol] + Raffinose [extracellular space] → ADP [cytosol] + H+ [cytosol] + phosphate [cytosol] + Raffinose [cytosol]. raffinose transport via ABC system (import), no gene assigned.
- H+ [extracellular space] + Riboflavin [extracellular space] ⇌ H+ [cytosol] + Riboflavin [cytosol]. riboflavin transport in via proton symport reversible, encoded by 411902.9.peg.2018 or 411902.9.peg.4103.
- H+ [extracellular space] + L-Rhamnose [extracellular space] ⇌ H+ [cytosol] + L-Rhamnose [cytosol]. L-rhamnose transport via proton symport, encoded by 411902.9.peg.6009.
- Phosphoenolpyruvate [cytosol] + Salicin [extracellular space] → pyruvate [cytosol] + Salicin 6-phosphate [cytosol]. salicin transport via PEP:Pyr PTS, encoded by (411902.9.peg.3977 and 411902.9.peg.3980) or (411902.9.peg.3980 and 411902.9.peg.4391).
- H+ [extracellular space] + L-serine [extracellular space] ⇌ H+ [cytosol] + L-serine [cytosol]. L-serine reversible transport via proton symport, no gene assigned.
- H+ [extracellular space] + sulfate [extracellular space] ⇌ H+ [cytosol] + sulfate [cytosol]. sulfate transport in via proton symport, encoded by 411902.9.peg.3957.
- ATP [cytosol] + H2O [cytosol] + Spermidine [extracellular space] → ADP [cytosol] + H+ [cytosol] + phosphate [cytosol] + Spermidine [cytosol]. spermidine transport via ABC system (EC 3.6.3.31), encoded by (411902.9.peg.1437 and 411902.9.peg.1438 and 411902.9.peg.1439 and 411902.9.peg.1440) or (411902.9.peg.1438 and 411902.9.peg.1439 and 411902.9.peg.1440 and 411902.9.peg.5518).
- ATP [cytosol] + H2O [cytosol] + Stachyose [extracellular space] → ADP [cytosol] + H+ [cytosol] + phosphate [cytosol] + Stachyose [cytosol]. stachyose transport via ABC system (import), no gene assigned.
- H+ [extracellular space] + Succinate [extracellular space] ⇌ H+ [cytosol] + Succinate [cytosol]. succinate transport via proton symport, encoded by (411902.9.peg.1098 and 411902.9.peg.2854 and 411902.9.peg.4213 and 411902.9.peg.5137) or 411902.9.peg.1501 or 411902.9.peg.1513 or (411902.9.peg.1531 and 411902.9.peg.2817 and 411902.9.peg.2820 and 411902.9.peg.2823) or (411902.9.peg.1875 and 411902.9.peg.4053 and 411902.9.peg.998) or (411902.9.peg.2039 and 411902.9.peg.4998) or (411902.9.peg.4125 and 411902.9.peg.5534) or 411902.9.peg.427 or 411902.9.peg.5116 or 411902.9.peg.5166 or (411902.9.peg.82 and 411902.9.peg.86).
- Phosphoenolpyruvate [cytosol] + Sucrose [extracellular space] → pyruvate [cytosol] + Sucrose 6-phosphate [cytosol]. sucrose transport via PEP:Pyr PTS, encoded by (411902.9.peg.3980 and 411902.9.peg.4036) or (411902.9.peg.3980 and 411902.9.peg.4895).
- ATP [cytosol] + H2O [cytosol] + sulfoacetate [extracellular space] → ADP [cytosol] + H+ [cytosol] + phosphate [cytosol] + sulfoacetate [cytosol]. sulfoacetate transport via ABC system, encoded by 411902.9.peg.3644.
- ATP [cytosol] + H2O [cytosol] + Taurine [extracellular space] → ADP [cytosol] + H+ [cytosol] + phosphate [cytosol] + Taurine [cytosol]. taurine transport via ABC system (EC 3.6.3.36), encoded by 411902.9.peg.3644 or 411902.9.peg.5348 or 411902.9.peg.5357.
- H+ [extracellular space] + Thymidine [extracellular space] ⇌ H+ [cytosol] + Thymidine [cytosol]. Thymidine Transport in via Proton Symport Reversible, encoded by 411902.9.peg.3010.
- H+ [cytosol] + Thiamin [extracellular space] ⇌ H+ [extracellular space] + Thiamin [cytosol]. Thiamine Transport in via Proton Antiport, encoded by 411902.9.peg.4001 and 411902.9.peg.4003.
- H+ [extracellular space] + L-threonine [extracellular space] ⇌ H+ [cytosol] + L-threonine [cytosol]. L-threonine reversible transport via proton symport, no gene assigned.
- H+ [extracellular space] + trimethylamine [extracellular space] ⇌ H+ [cytosol] + trimethylamine [cytosol]. Trimethylamine transport via proton symport, reversible, no gene assigned.
- Phosphoenolpyruvate [cytosol] + Trehalose [extracellular space] → pyruvate [cytosol] + alpha,alpha-Trehalose 6-phosphate [cytosol]. trehalose transport via PEP:Pyr PTS (EC 2.7.1.69), encoded by 411902.9.peg.3980 and 411902.9.peg.4220.
- H+ [extracellular space] + L-tyrosine [extracellular space] ⇌ H+ [cytosol] + L-tyrosine [cytosol]. L-tyrosine reversible transport via proton symport, no gene assigned.
- H+ [extracellular space] + uracil [extracellular space] → H+ [cytosol] + uracil [cytosol]. uracil transport in via proton symport, encoded by 411902.9.peg.285 or (411902.9.peg.4001 and 411902.9.peg.4003).
- Urea [extracellular space] ⇌ Urea [cytosol]. Urea Transport via Facilitate Diffusion, no gene assigned.
- H+ [extracellular space] + Uridine [extracellular space] ⇌ H+ [cytosol] + Uridine [cytosol]. Uridine Transport in via Proton Symport Reversible, encoded by 411902.9.peg.3010.
- ATP [cytosol] + H2O [cytosol] + L-valine [extracellular space] → ADP [cytosol] + H+ [cytosol] + phosphate [cytosol] + L-valine [cytosol]. L-valine transport via ABC system, encoded by (411902.9.peg.2362 and 411902.9.peg.2363 and 411902.9.peg.2365) or (411902.9.peg.2531 and 411902.9.peg.2532 and 411902.9.peg.2533 and 411902.9.peg.2534 and 411902.9.peg.2535) or (411902.9.peg.3501 and 411902.9.peg.3502 and 411902.9.peg.3503 and 411902.9.peg.3504 and 411902.9.peg.3505) or (411902.9.peg.4534 and 411902.9.peg.4535 and 411902.9.peg.4536 and 411902.9.peg.4538) or (411902.9.peg.5499 and 411902.9.peg.5500 and 411902.9.peg.5501 and 411902.9.peg.5502 and 411902.9.peg.5503) or (411902.9.peg.5551 and 411902.9.peg.5552 and 411902.9.peg.5553 and 411902.9.peg.5554).
- H+ [extracellular space] + L-valine [extracellular space] ⇌ H+ [cytosol] + L-valine [cytosol]. L-valine reversible transport via proton symport, encoded by (411902.9.peg.5688 and 411902.9.peg.5689) or 411902.9.peg.5789.
- H+ [extracellular space] + Xanthine [extracellular space] → H+ [cytosol] + Xanthine [cytosol]. xanthine transport in via proton symport, encoded by (411902.9.peg.2480 and 411902.9.peg.2742) or 411902.9.peg.3138 or 411902.9.peg.4438 or 411902.9.peg.5183 or 411902.9.peg.5756 or 411902.9.peg.5853.
- ATP [cytosol] + H2O [cytosol] + aldehydo-D-xylose [extracellular space] → ADP [cytosol] + H+ [cytosol] + phosphate [cytosol] + aldehydo-D-xylose [cytosol]. D-xylose transport via ABC system, encoded by 411902.9.peg.442.
- aldehydo-D-xylose [extracellular space] ⇌ aldehydo-D-xylose [cytosol]. D-Xylose Reversible Transport, encoded by 411902.9.peg.1558.
- ATP [cytosol] + H2O [cytosol] + Zinc [extracellular space] → ADP [cytosol] + H+ [cytosol] + phosphate [cytosol] + Zinc [cytosol]. zinc transport via ABC system (EC 3.6.3.5), encoded by (411902.9.peg.1973 and 411902.9.peg.1974 and 411902.9.peg.1975) or (411902.9.peg.5020 and 411902.9.peg.5021 and 411902.9.peg.5022).
- L-glutamate(1-) [extracellular space] + Sodium [extracellular space] → L-glutamate(1-) [cytosol] + Sodium [cytosol]. Major Facilitator (Mfs) Tcdb:2.A.18.6.3, encoded by (411902.9.peg.4087 and 411902.9.peg.411) or 411902.9.peg.4483 or 411902.9.peg.5169 or 411902.9.peg.5216 or 411902.9.peg.5786.
- Chloride [extracellular space] ⇌ Chloride [cytosol]. Major Facilitator(MFS) TCDB:2.A.1.14.6, encoded by 411902.9.peg.2581.
- ATP [cytosol] + Cu2+ [extracellular space] + H2O [cytosol] → ADP [cytosol] + Cu2+ [cytosol] + H+ [cytosol] + phosphate [cytosol]. Copper transport via ABC system (EC 3.6.3.4), encoded by 411902.9.peg.1444 or 411902.9.peg.4690 or 411902.9.peg.4893 or 411902.9.peg.502.
- ATP [cytosol] + Cu2+ [cytosol] + H2O [cytosol] → ADP [cytosol] + Cu2+ [extracellular space] + H+ [cytosol] + phosphate [cytosol]. Copper export via ATPase (EC 3.6.3, 3.6.3.4), encoded by 411902.9.peg.1444 or 411902.9.peg.4690 or 411902.9.peg.4893 or 411902.9.peg.502.
- ATP [cytosol] + H2O [cytosol] + potassium [extracellular space] → ADP [cytosol] + H+ [extracellular space] + potassium [cytosol] + phosphate [cytosol]. H+/K+ Gastric/Non-Gastric P-ATPase And ABC ATPase (EC 3.6.3.10, 3.6.3.12), encoded by 411902.9.peg.313 and 411902.9.peg.314 and 411902.9.peg.315.
- H+ [extracellular space] + potassium [cytosol] ⇌ H+ [cytosol] + potassium [extracellular space]. potassium proton antiporter, encoded by (411902.9.peg.2952 and 411902.9.peg.2953) or (411902.9.peg.309 and 411902.9.peg.310) or (411902.9.peg.3345 and 411902.9.peg.3346) or (411902.9.peg.5018 and 411902.9.peg.5019).
- ATP [cytosol] + H2O [cytosol] + magnesium [extracellular space] → ADP [cytosol] + H+ [cytosol] + magnesium [cytosol] + phosphate [cytosol]. magnesium transport via ABC system (EC 3.6.3.2), no gene assigned.
- magnesium [cytosol] ⇌ magnesium [extracellular space]. magnesium transport in/out via permease (no H+), encoded by 411902.9.peg.1175 or 411902.9.peg.5819 or 411902.9.peg.628.
- ATP [cytosol] + H2O [cytosol] + D-ribose [cytosol] → ADP [cytosol] + H+ [cytosol] + phosphate [cytosol] + D-ribose [extracellular space]. D-ribose transport out via ABC system, encoded by (411902.9.peg.1069 and 411902.9.peg.1070 and 411902.9.peg.1071 and 411902.9.peg.2541 and 411902.9.peg.2542) or 411902.9.peg.1384 or (411902.9.peg.1468 and 411902.9.peg.1469 and 411902.9.peg.162 and 411902.9.peg.163 and 411902.9.peg.164 and 411902.9.peg.1673 and 411902.9.peg.1674 and 411902.9.peg.2312 and 411902.9.peg.2314 and 411902.9.peg.2315 and 411902.9.peg.2425 and 411902.9.peg.4546 and 411902.9.peg.4547 and 411902.9.peg.4548) or (411902.9.peg.1939 and 411902.9.peg.5570) or (411902.9.peg.2170 and 411902.9.peg.2171 and 411902.9.peg.2903 and 411902.9.peg.2904 and 411902.9.peg.2905 and 411902.9.peg.2906) or 411902.9.peg.2183 or (411902.9.peg.2186 and 411902.9.peg.2187 and 411902.9.peg.2189) or 411902.9.peg.2240 or 411902.9.peg.2426 or (411902.9.peg.2511 and 411902.9.peg.2512) or (411902.9.peg.3142 and 411902.9.peg.3143 and 411902.9.peg.3144 and 411902.9.peg.702 and 411902.9.peg.703 and 411902.9.peg.704 and 411902.9.peg.705) or (411902.9.peg.337 and 411902.9.peg.338) or 411902.9.peg.4487 or 411902.9.peg.4514 or (411902.9.peg.4524 and 411902.9.peg.5426) or (411902.9.peg.4908 and 411902.9.peg.5402 and 411902.9.peg.5403 and 411902.9.peg.5404 and 411902.9.peg.5405) or (411902.9.peg.5147 and 411902.9.peg.5149) or 411902.9.peg.5848 or (411902.9.peg.5849 and 411902.9.peg.964 and 411902.9.peg.966) or 411902.9.peg.979.
- ATP [cytosol] + H2O [cytosol] + D-ribose [extracellular space] → ADP [cytosol] + H+ [cytosol] + phosphate [cytosol] + D-ribose [cytosol]. D-ribose transport via ABC system (EC 3.6.3.17), encoded by (411902.9.peg.1069 and 411902.9.peg.1070 and 411902.9.peg.1071 and 411902.9.peg.2541 and 411902.9.peg.2542) or 411902.9.peg.1384 or (411902.9.peg.1468 and 411902.9.peg.1469 and 411902.9.peg.162 and 411902.9.peg.163 and 411902.9.peg.164 and 411902.9.peg.1673 and 411902.9.peg.1674 and 411902.9.peg.2312 and 411902.9.peg.2314 and 411902.9.peg.2315 and 411902.9.peg.2425 and 411902.9.peg.4546 and 411902.9.peg.4547 and 411902.9.peg.4548) or (411902.9.peg.1939 and 411902.9.peg.5570) or (411902.9.peg.2170 and 411902.9.peg.2171 and 411902.9.peg.2903 and 411902.9.peg.2904 and 411902.9.peg.2905 and 411902.9.peg.2906) or 411902.9.peg.2183 or (411902.9.peg.2186 and 411902.9.peg.2187 and 411902.9.peg.2189) or 411902.9.peg.2240 or 411902.9.peg.2426 or (411902.9.peg.2511 and 411902.9.peg.2512) or (411902.9.peg.3142 and 411902.9.peg.3143 and 411902.9.peg.3144 and 411902.9.peg.702 and 411902.9.peg.703 and 411902.9.peg.704 and 411902.9.peg.705) or (411902.9.peg.337 and 411902.9.peg.338) or 411902.9.peg.4487 or 411902.9.peg.4514 or (411902.9.peg.4524 and 411902.9.peg.5426) or (411902.9.peg.4908 and 411902.9.peg.5402 and 411902.9.peg.5403 and 411902.9.peg.5404 and 411902.9.peg.5405) or (411902.9.peg.5147 and 411902.9.peg.5149) or 411902.9.peg.5848 or (411902.9.peg.5849 and 411902.9.peg.964 and 411902.9.peg.966) or 411902.9.peg.979.